Pathway: Aminoacyl-tRNA biosynthesis - Candidatus Carsonella ruddii (Diaphorina cf. continua)
KEGG pathway crr00970
Organism: Candidatus Carsonella ruddii (Diaphorina cf. continua) (Prokaryotes > Bacteria > other Gammaproteobacteria > Carsonella)
Derived from the reference map by orthology, which does not show that the pathway is active here.
Class: Genetic Information Processing > Translation

Reactions
  L-Tyrosine => L-Tyrosyl-tRNA(Tyr). ATP + L-Tyrosine + tRNA(Tyr) <=> AMP + Diphosphate + L-Tyrosyl-tRNA(Tyr) (R02918, EC 6.1.1.1). Catalysed by tyrosyl-tRNA synthetase: tyrS (CRDco_0810).
  L-Asparaginyl-tRNA(Asn) => L-Aspartyl-tRNA(Asn). L-Asparaginyl-tRNA(Asn) + L-Glutamate + Orthophosphate + ADP <=> L-Aspartyl-tRNA(Asn) + L-Glutamine + ATP + H2O (R04212, EC 6.3.5.6). Catalysed by aspartyl-tRNA(Asn)/glutamyl-tRNA(Gln) amidotransferase subunit A: gatA (CRDco_0490); aspartyl-tRNA(Asn)/glutamyl-tRNA(Gln) amidotransferase subunit B: gatB (CRDco_0480).
  L-Glutamine => Glutaminyl-tRNA. ATP + L-Glutamine + tRNA(Gln) <=> AMP + Diphosphate + Glutaminyl-tRNA (R03652, EC 6.1.1.18). Catalysed by glutaminyl-tRNA synthetase: glnS (CRDco_0820).
  Glutaminyl-tRNA => L-Glutamyl-tRNA(Gln). Glutaminyl-tRNA + L-Glutamate + Orthophosphate + ADP <=> L-Glutamyl-tRNA(Gln) + L-Glutamine + ATP + H2O (R03905, EC 6.3.5.7). Catalysed by aspartyl-tRNA(Asn)/glutamyl-tRNA(Gln) amidotransferase subunit A: gatA; aspartyl-tRNA(Asn)/glutamyl-tRNA(Gln) amidotransferase subunit B: gatB.
  Glycine => Glycyl-tRNA(Gly). ATP + Glycine + tRNA(Gly) <=> AMP + Diphosphate + Glycyl-tRNA(Gly) (R03654, EC 6.1.1.14). Catalysed by glycyl-tRNA synthetase alpha chain: glyQ (CRDco_1900).
  L-Isoleucine => L-Isoleucyl-tRNA(Ile). ATP + L-Isoleucine + tRNA(Ile) <=> AMP + Diphosphate + L-Isoleucyl-tRNA(Ile) (R03656, EC 6.1.1.5). Catalysed by isoleucyl-tRNA synthetase: ileS (CRDco_1430).
  L-Leucine => L-Leucyl-tRNA. ATP + L-Leucine + tRNA(Leu) <=> AMP + Diphosphate + L-Leucyl-tRNA (R03657, EC 6.1.1.4). Catalysed by leucyl-tRNA synthetase: leuS (CRDco_1120).
  L-Lysine => L-Lysyl-tRNA. ATP + L-Lysine + tRNA(Lys) <=> AMP + Diphosphate + L-Lysyl-tRNA (R03658, EC 6.1.1.6). Catalysed by lysyl-tRNA synthetase, class II: lysS (CRDco_1330).
  L-Methionine => L-Methionyl-tRNA. ATP + L-Methionine + tRNA(Met) <=> AMP + Diphosphate + L-Methionyl-tRNA (R03659, EC 6.1.1.10). Catalysed by methionyl-tRNA synthetase: metG (CRDco_1160).
  L-Serine => L-Seryl-tRNA(Ser). ATP + L-Serine + tRNA(Ser) <=> AMP + Diphosphate + L-Seryl-tRNA(Ser) (R03662, EC 6.1.1.11). Catalysed by seryl-tRNA synthetase: serS (CRDco_0960).
  L-Tryptophan => L-Tryptophanyl-tRNA(Trp). ATP + L-Tryptophan + tRNA(Trp) <=> AMP + Diphosphate + L-Tryptophanyl-tRNA(Trp) (R03664, EC 6.1.1.2). Catalysed by tryptophanyl-tRNA synthetase: trpS (CRDco_1290).
  L-Valine => L-Valyl-tRNA(Val). ATP + L-Valine + tRNA(Val) <=> AMP + Diphosphate + L-Valyl-tRNA(Val) (R03665, EC 6.1.1.9). Catalysed by valyl-tRNA synthetase: valS (CRDco_1240).
  L-Aspartate => L-Aspartyl-tRNA(Asp). tRNA(Asp) + L-Aspartate + ATP <=> L-Aspartyl-tRNA(Asp) + Diphosphate + AMP (R05577, EC 6.1.1.12). Catalysed by aspartyl-tRNA synthetase: aspS (CRDco_0860).
  L-Glutamate => L-Glutamyl-tRNA(Glu). tRNA(Glu) + L-Glutamate + ATP <=> L-Glutamyl-tRNA(Glu) + Diphosphate + AMP (R05578, EC 6.1.1.17). Catalysed by glutamyl-tRNA synthetase: gltX (CRDco_1150).
  L-Serine => L-Seryl-tRNA(Sec). ATP + L-Serine + tRNA(Sec) <=> AMP + Diphosphate + L-Seryl-tRNA(Sec) (R08218, EC 6.1.1.11). Catalysed by seryl-tRNA synthetase: serS.
